One subsystem of EMBL GEMs Brachybacterium paraconglomeratum LC44, a genome-scale metabolic model of Brachybacterium paraconglomeratum LC44: 8 reactions and 6 genes.
The model file names no subsystems; reactions are grouped by the subsystem or pathway that their identifiers have in BiGG, VMH, KEGG or MetaCyc, so a group may be only a fragment of its pathway.

1. 4 hydroxyphenylacetate 3 monooxygenase FADH2, EC 1.14.14.9
   FADH2 + O2 + 4-Hydroxyphenylacetate -> FAD + H2O + 3-4-Dihydroxyphenylacetate  (cytosol)
   Genes: WP_083839976.1

2. 3 4 dihydroxyphenylacetate 2 3 dioxygenase, EC 1.13.11.15
   O2 + 3-4-Dihydroxyphenylacetate -> H+ + 2-Hydroxy-5-carboxymethylmuconate-Semialdehyde  (cytosol)

3. 4 carboxy 2 hydroxymuconate 6 semialdehyde dehydrogenase, EC 1.2.1.60
   H2O + NAD+ + 2-Hydroxy-5-carboxymethylmuconate-Semialdehyde -> 2 H+ + NADH + 5-Carboxymethyl-2-hydroxymuconate  (cytosol)
   Genes: WP_010552483.1

4. 5 carboxymethyl 2 hydroxymuconate delta isomerase, EC 5.3.3.10
   5-Carboxymethyl-2-hydroxymuconate -> 5-Carboxy-2-oxohept-3-enedioate  (cytosol)
   Genes: WP_010552004.1

5. 5 carboxy 2 oxohept 3 enedioate decarboxylation
   H+ + 5-Carboxy-2-oxohept-3-enedioate -> CO2 + 2-Hydroxyhepta-2-4-dienedioate  (cytosol)
   Genes: WP_010552256.1

6. 2hh24dd hydratase
   H2O + 2-Hydroxyhepta-2-4-dienedioate -> 4-Hydroxy-2-ketopimelate  (cytosol)

7. 4h2kpi Lyase, EC 4.1.2.52
   4-Hydroxy-2-ketopimelate -> Pyruvate + Succinic semialdehyde  (cytosol)
   Genes: WP_010549945.1

8. 4 hydroxyphenylacetate 3 monooxygenase nadh, EC 1.14.14.9
   H+ + NADH + O2 + 4-Hydroxyphenylacetate -> H2O + NAD+ + 3-4-Dihydroxyphenylacetate  (cytosol)
   Genes: WP_010549414.1 or WP_083839976.1

Subsystem: 4 hydroxyphenylacetate catabolism